Pathway: Riboflavin metabolism - Burkholderia mallei 23344
KEGG pathway bmal00740
Organism: Burkholderia mallei 23344 (Prokaryotes > Bacteria > Betaproteobacteria > Burkholderia)
The steps and any description are KEGG's general ones. This genome's genes are matched to them by orthology.
Class: Metabolism > Metabolism of cofactors and vitamins

[Riboflavin biosynthesis, plants and bacteria, GTP => riboflavin/FMN/FAD (module M00125, partly present)]
1. GTP => 2,5-Diamino-6-(5-phospho-D-ribosylamino)pyrimidin-4(3H)-one. GTP + 4 H2O <=> Formate + 2,5-Diamino-6-(5-phospho-D-ribosylamino)pyrimidin-4(3H)-one + 2 Orthophosphate (R00425, EC 3.5.4.25). Catalysed by GTP cyclohydrolase II: ribA (DM55_4174), DM55_4611; 3,4-dihydroxy 2-butanone 4-phosphate synthase / GTP cyclohydrolase II: ribB (DM55_2314).
2. 2,5-Diamino-6-(5-phospho-D-ribosylamino)pyrimidin-4(3H)-one => 5-Amino-6-(5'-phosphoribosylamino)uracil. 2,5-Diamino-6-(5-phospho-D-ribosylamino)pyrimidin-4(3H)-one + H2O <=> 5-Amino-6-(5'-phosphoribosylamino)uracil + Ammonia (R03459, EC 3.5.4.26). Catalysed by diaminohydroxyphosphoribosylaminopyrimidine deaminase / 5-amino-6-(5-phosphoribosylamino)uracil reductase: ribD (DM55_2316).
3. 5-Amino-6-(5'-phosphoribosylamino)uracil => 5-Amino-6-(5'-phospho-D-ribitylamino)uracil. 5-Amino-6-(5'-phospho-D-ribitylamino)uracil + NADP+ <=> 5-Amino-6-(5'-phosphoribosylamino)uracil + NADPH + H+ (R03458, EC 1.1.1.193). Catalysed by diaminohydroxyphosphoribosylaminopyrimidine deaminase / 5-amino-6-(5-phosphoribosylamino)uracil reductase: ribD.
4. 5-Amino-6-(5'-phospho-D-ribitylamino)uracil => 5-Amino-6-(1-D-ribitylamino)uracil. Reaction R07280. No gene is listed for this step.
5. New starting compound: D-Ribulose 5-phosphate => L-3,4-Dihydroxybutan-2-one 4-phosphate. D-Ribulose 5-phosphate <=> L-3,4-Dihydroxybutan-2-one 4-phosphate + Formate (R07281, EC 4.1.99.12). Catalysed by 3,4-dihydroxy 2-butanone 4-phosphate synthase: ribB (DM55_1630); 3,4-dihydroxy 2-butanone 4-phosphate synthase / GTP cyclohydrolase II: ribB.
6. 5-Amino-6-(1-D-ribitylamino)uracil + L-3,4-Dihydroxybutan-2-one 4-phosphate => 6,7-Dimethyl-8-(D-ribityl)lumazine. 5-Amino-6-(1-D-ribitylamino)uracil + L-3,4-Dihydroxybutan-2-one 4-phosphate <=> 6,7-Dimethyl-8-(D-ribityl)lumazine + 2 H2O + Orthophosphate (R04457, EC 2.5.1.78). Catalysed by 6,7-dimethyl-8-ribityllumazine synthase: ribH (DM55_2313).
7. 6,7-Dimethyl-8-(D-ribityl)lumazine => Riboflavin. 2 6,7-Dimethyl-8-(D-ribityl)lumazine <=> Riboflavin + 5-Amino-6-(1-D-ribitylamino)uracil (R00066, EC 2.5.1.9). Catalysed by riboflavin synthase: ribE (DM55_2315).
8. Riboflavin => FMN. ATP + Riboflavin <=> ADP + FMN (R00549, EC 2.7.1.26). Catalysed by riboflavin kinase / FMN adenylyltransferase: ribF (DM55_368).
9. FMN => FAD. ATP + FMN <=> Diphosphate + FAD (R00161, EC 2.7.7.2). Catalysed by riboflavin kinase / FMN adenylyltransferase: ribF.

[Further reactions]
- Reduced FMN => Dimethylbenzimidazole. Reduced FMN + Oxygen <=> Dimethylbenzimidazole + D-Erythrose 4-phosphate + H2O (R09083, EC 1.13.11.79). Catalysed by 5,6-dimethylbenzimidazole synthase: bluB (DM55_2403).
- Dimethylallyl phosphate + Reduced FMN => Prenylated FMNH2. Dimethylallyl phosphate + Reduced FMN <=> Prenylated FMNH2 + Orthophosphate (R11225, EC 2.5.1.129). Catalysed by flavin prenyltransferase: DM55_4084.
- Dimethylallyl diphosphate => Dimethylallyl phosphate. Dimethylallyl diphosphate + H2O <=> Dimethylallyl phosphate + Orthophosphate (R12896, EC 3.6.1.-). Catalysed by ADP-ribose diphosphatase: DM55_2622.
